Lactobacillus rhamnosus strain R19-3 (Tjmoutinho/Lactobacillus): Pyruvate metabolism
Organism: Lacticaseibacillus rhamnosus
10 reactions and 20 genes.
The model file names no subsystems; reactions are grouped by the subsystem or pathway that their identifiers have in BiGG, VMH, KEGG or MetaCyc, so a group may be only a fragment of its pathway.

reaction | equation | compartment | EC | gene rule | PMID
rxn00146_c: (R)-Lactate:ferricytochrome-c 2-oxidoreductase | 2 Cytochrome c3+ + D-Lactate ⇌ Pyruvate + 2 H+ + 2 Cytochrome c2+ | cytosol | 1.1.2.4 | 47715_._137_._peg_._1900 or 47715_._137_._peg_._191 or 47715_._137_._peg_._2356 | -
rxn00152_c: Pyruvate:oxygen 2-oxidoreductase (phosphorylating) | O2 + Phosphate + Pyruvate + H+ → CO2 + H2O2 + Acetylphosphate | cytosol | 1.2.3.3 | 47715_._137_._peg_._1149 or 47715_._137_._peg_._175 | -
rxn00500_c: (R)-Lactate:NAD+ oxidoreductase | NAD + D-Lactate ⇌ NADH + Pyruvate + H+ | cytosol | 1.1.1.28 | (47715_._137_._peg_._1900 or 47715_._137_._peg_._191 or 47715_._137_._peg_._2356) or (47715_._137_._peg_._1900 or 47715_._137_._peg_._191 or 47715_._137_._peg_._2356) | -
rxn00145_c: (S)-Lactate:ferricytochrome-c 2-oxidoreductase | 2 Cytochrome c3+ + L-Lactate ⇌ Pyruvate + 2 H+ + 2 Cytochrome c2+ | cytosol | 1.1.2.3 | 47715_._137_._peg_._1522 or 47715_._137_._peg_._1601 or 47715_._137_._peg_._2687 or 47715_._137_._peg_._760 | -
rxn00151_c: ATP:pyruvate,phosphate phosphotransferase | ATP + Phosphate + Pyruvate ⇌ PPi + AMP + Phosphoenolpyruvate + 2 H+ | cytosol | 2.7.9.1 | 47715_._137_._peg_._2445 | -
rxn00157_c: Acetyl-CoA:formate C-acetyltransferase | Acetyl-CoA + Formate ⇌ CoA + Pyruvate | cytosol | 2.3.1.54 | 47715_._137_._peg_._2475 or 47715_._137_._peg_._2474 | -
rxn00162_c: oxaloacetate carboxy-lyase (pyruvate-forming) | Oxaloacetate + H+ → CO2 + Pyruvate | cytosol | 1.1.1.38, 1.1.1.40, 4.1.1.112 | 47715_._137_._peg_._2642 or 47715_._137_._peg_._2651 or 47715_._137_._peg_._2650 or 47715_._137_._peg_._1049 | -
rxn00159_c: (S)-malate:NAD+ oxidoreductase (decarboxylating) | NAD + L-Malate → NADH + CO2 + Pyruvate | cytosol | 1.1.1.38, 1.1.1.39 | 47715_._137_._peg_._1323 | -
rxn00161_c: (S)-Malate:NADP+ oxidoreductase(oxaloacetate-decarboxylating) | NADP + L-Malate → NADPH + CO2 + Pyruvate | cytosol | 1.1.1.40 | 47715_._137_._peg_._2147 | -
rxn00542_c: (S)-lactate acetaldehyde-lyase (formate-forming) | L-Lactate ⇌ Formate + Acetaldehyde | cytosol | 4.1.2.36 | 47715_._137_._peg_._1808 or 47715_._137_._peg_._2777 | -